Sulfur metabolism in Mycobacterium tuberculosis H37Rv
Subsystem of EMBL GEMs Mycobacterium tuberculosis H37Rv, a genome-scale metabolic model of Mycobacterium tuberculosis H37Rv. It holds 4 reactions and 4 genes.
The model file names no subsystems; reactions are grouped by the subsystem or pathway that their identifiers have in BiGG, VMH, KEGG or MetaCyc, so a group may be only a fragment of its pathway.

reaction | equation | compartment | EC | gene rule | PMID
FMNH2 dependent monooxygenase | Reduced FMN + O2 + Taurine → Aminoacetaldehyde + FMN + H+ + H2O + Sulfite | cytosol | - | Rv0791c | -
Aminoacetaldehyde oxidation | Aminoacetaldehyde + H2O + NAD+ → Glycine + 2 H+ + NADH | cytosol | - | Rv0458 | -
MSHAMID | H2O + Bimane conjugated mycothiol (mtb) → 1D-myo-inositol 2-deoxy-D-glucopyranoside + Acetyl-cystine-bimane | cytosol | - | mca | -
Mycothiol synthase | Acetyl-CoA + Cys-1D-myo-inositol 2-deoxy-D-glucopyranoside → CoA + Mycothiol (reduced) | cytosol | - | mshD | -